One subsystem of SRR9274647.asm1 (Gibbons-Lab/2021_microbiome_course_data), a genome-scale metabolic model of an organism or community that the file does not name: 4 reactions and 1 gene.
The model file names no subsystems; reactions are grouped by the subsystem or pathway that their identifiers have in BiGG, VMH, KEGG or MetaCyc, so a group may be only a fragment of its pathway.

1. Hydroxymethylglutaryl CoA reductase, EC 1.1.1.34
   Coenzyme A + R Mevalonate + 2 Nicotinamide adenine dinucleotide phosphate <=> 2 H+ + Hydroxymethylglutaryl CoA + 2 Nicotinamide adenine dinucleotide phosphate - reduced  (cytosol)

2. Mevalonate kinase  atp, EC 2.7.1.36
   ATP + R Mevalonate => R 5 Phosphomevalonate + ADP + H+  (cytosol)
   Genes: k141_0_4

3. Phosphomevalonate kinase, EC 2.7.4.2
   R 5 Phosphomevalonate + ATP => R 5 Diphosphomevalonate + ADP  (cytosol)

4. Diphosphomevalonate decarboxylase, EC 4.1.1.33
   R 5 Diphosphomevalonate + ATP => ADP + CO2 + Isopentenyl diphosphate + Phosphate  (cytosol)

Subsystem: Sterol Biosynthesis